Cardiolipin Biosynthesis CL(11:0/i-14:0/i-14:0/23:0) (SMP0187755)

Organism: Homo sapiens
Category: Metabolite Pathway / Metabolic

Summary:
Cardiolipin (CL) is an important component of the inner mitochondrial membrane where it constitutes about 20% of the total lipid composition. It is essential for the optimal function of numerous enzymes that are involved in mitochondrial energy metabolism (Wikipedia). Cardiolipin biosynthesis occurs mainly in the mitochondria, but there also exists an alternative synthesis route for CDP-diacylglycerol that takes place in the endoplasmic reticulum. This second route may supplement this pathway. All membrane-localized enzymes are coloured dark green in the image. First, dihydroxyacetone phosphate (or glycerone phosphate) from glycolysis is used by the cytosolic enzyme glycerol-3-phosphate dehydrogenase [NAD(+)] to synthesize sn-glycerol 3-phosphate. Second, the mitochondrial outer membrane enzyme glycerol-3-phosphate acyltransferase esterifies an acyl-group to the sn-1 position of sn-glycerol 3-phosphate to form 1-acyl-sn-glycerol 3-phosphate (lysophosphatidic acid or LPA). Third, the enzyme 1-acyl-sn-glycerol-3-phosphate acyltransferase converts LPA into phosphatidic acid (PA or 1,2-diacyl-sn-glycerol 3-phosphate) by esterifying an acyl-group to the sn-2 position of the glycerol backbone. PA is then transferred to the inner mitochondrial membrane to continue cardiolipin synthesis. Fourth, magnesium-dependent phosphatidate cytidylyltransferase catalyzes the conversion of PA into CDP-diacylglycerol. Fifth, CDP-diacylglycerol--glycerol-3-phosphate 3-phosphatidyltransferase synthesizes phosphatidylglycerophosphate (PGP). Sixth, phosphatidylglycerophosphatase and protein-tyrosine phosphatase dephosphorylates PGP to form phosphatidylglycerol (PG). Last, cardiolipin synthase catalyzes the synthesis of cardiolipin by transferring a phosphatidyl group from a second CDP-diacylglycerol to PG. It requires a divalent metal cation cofactor.

References:
PMID 16678169, PMID 21173190, PMID 22409430, PMID 18238778, PMID 16460752, PMID 24549054, PMID 7772607, PMID 14702039, PMID 17974005